Chlorocyclohexane and chlorobenzene degradation - Mycolicibacterium neoaurum VKM Ac-1815D
KEGG pathway mne00361
Organism: Mycolicibacterium neoaurum VKM Ac-1815D (Prokaryotes > Bacteria > Actinomycetota > Mycolicibacterium)
Projected from a reference pathway through KEGG orthologs, so not all of it need apply to this organism.
Class: Metabolism > Xenobiotics biodegradation and metabolism

Reactions:
1,3,4,6-Tetrachloro-1,4-cyclohexadiene => 2,4,5-Trichloro-2,5-cyclohexadiene-1-ol. 1,3,4,6-Tetrachloro-1,4-cyclohexadiene + H2O <=> 2,4,5-Trichloro-2,5-cyclohexadiene-1-ol + Hydrochloric acid (R05369, EC 3.8.1.5). Catalysed by haloalkane dehalogenase: D174_02620, D174_16225, D174_25540.
2,4,5-Trichloro-2,5-cyclohexadiene-1-ol => 2,5-Dichloro-2,5-cyclohexadiene-1,4-diol. 2,4,5-Trichloro-2,5-cyclohexadiene-1-ol + H2O <=> 2,5-Dichloro-2,5-cyclohexadiene-1,4-diol + Hydrochloric acid (R05370, EC 3.8.1.5). Catalysed by haloalkane dehalogenase: D174_02620, D174_16225, D174_25540.
2,5-Dichloro-carboxymethylenebut-2-en-4-olide => 2,5-Dichloro-4-oxohex-2-enedioate. 2,5-Dichloro-carboxymethylenebut-2-en-4-olide + H2O <=> 2,5-Dichloro-4-oxohex-2-enedioate (R06835, EC 3.1.1.45). Catalysed by carboxymethylenebutenolidase: D174_11115, D174_11680, D174_15485.
Chloroacetic acid => Glycolate. Chloroacetic acid + H2O <=> Glycolate + Hydrochloric acid (R05287, EC 3.8.1.2, 3.8.1.3). Catalysed by 2-haloacid dehalogenase: D174_01795; haloacetate dehalogenase: D174_19050.
cis-2-Chloro-4-carboxymethylenebut-2-en-1,4-olide => 2-Chloromaleylacetate. cis-2-Chloro-4-carboxymethylenebut-2-en-1,4-olide + H2O <=> 2-Chloromaleylacetate (R05511, EC 3.1.1.45). Catalysed by carboxymethylenebutenolidase: D174_11115, D174_11680, D174_15485.
trans-4-Carboxymethylenebut-2-en-4-olide => 2-Maleylacetate. trans-4-Carboxymethylenebut-2-en-4-olide + H2O <=> 2-Maleylacetate (R06838, EC 3.1.1.45). Catalysed by carboxymethylenebutenolidase: D174_11115, D174_11680, D174_15485.
cis-4-Carboxymethylenebut-2-en-4-olide => 2-Maleylacetate. cis-4-Carboxymethylenebut-2-en-4-olide + H2O <=> 2-Maleylacetate (R03893, EC 3.1.1.45). Catalysed by carboxymethylenebutenolidase: D174_11115, D174_11680, D174_15485.
Protoanemonin => cis-Acetylacrylate. Protoanemonin + H2O <=> cis-Acetylacrylate (R05510, EC 3.1.1.45). Catalysed by carboxymethylenebutenolidase: D174_11115, D174_11680, D174_15485.
beta-1,2,3,4,5,6-Hexachlorocyclohexane => beta-2,3,4,5,6-Pentachlorocyclohexanol. beta-1,2,3,4,5,6-Hexachlorocyclohexane + H2O <=> beta-2,3,4,5,6-Pentachlorocyclohexanol + Hydrochloric acid (R07669, EC 3.8.1.5). Catalysed by haloalkane dehalogenase: D174_02620, D174_16225, D174_25540.
beta-2,3,4,5,6-Pentachlorocyclohexanol => beta-2,3,5,6-Tetrachloro-1,4-cyclohexanediol. beta-2,3,4,5,6-Pentachlorocyclohexanol + H2O <=> beta-2,3,5,6-Tetrachloro-1,4-cyclohexanediol + Hydrochloric acid (R07670, EC 3.8.1.5). Catalysed by haloalkane dehalogenase: D174_02620, D174_16225, D174_25540.
2,3,5-Trichlorodienelactone => 2,3,5-Trichloromaleylacetate. 2,3,5-Trichlorodienelactone + H2O <=> 2,3,5-Trichloromaleylacetate (R09136, EC 3.1.1.45). Catalysed by carboxymethylenebutenolidase: D174_11115, D174_11680, D174_15485.
